Streptomycin biosynthesis in [Bacteroides] pectinophilus ATCC 43243
Subsystem of . (ModelSEED/MicrobiomeNotebooks), a genome-scale metabolic model of [Bacteroides] pectinophilus ATCC 43243. It holds 6 reactions and 5 genes.
The model file names no subsystems; reactions are grouped by the subsystem or pathway that their identifiers have in BiGG, VMH, KEGG or MetaCyc, so a group may be only a fragment of its pathway.

reaction | equation | compartment | EC | gene rule | PMID
rxn01675_c0: dTTP:alpha-D-glucose-1-phosphate thymidylyltransferase | Glucose-1-phosphate + TTP -> PPi + dTDPglucose | cytosol | 2.7.7.24 | IIKDLL_00195 | -
rxn01997_c0: dTDPglucose 4,6-hydro-lyase | dTDPglucose -> H2O + dTDP-4-oxo-6-deoxy-D-glucose | cytosol | 4.2.1.46 | IIKDLL_00200 | -
rxn02000_c0: dTDP-4-dehydro-6-deoxy-D-glucose 3,5-epimerase | dTDP-4-oxo-6-deoxy-D-glucose <-> dTDP-4-oxo-L-rhamnose | cytosol | 5.1.3.13 | IIKDLL_00210 | -
rxn02003_c0: dTDP-6-deoxy-L-mannose:NADP+ 4-oxidoreductase | NADP + dTDP-rhamnose <-> NADPH + H+ + dTDP-4-oxo-L-rhamnose | cytosol | 1.1.1.133 | IIKDLL_00205 | -
rxn00216_c0: ATP:D-glucose 6-phosphotransferase | ATP + D-Glucose <-> ADP + H+ + D-glucose-6-phosphate | cytosol | 2.7.1.1, 2.7.1.2 | IIKDLL_03245 | -
rxn05072_c0: 1D-myo-inositol-3-phosphate lyase (isomerizing) | D-glucose-6-phosphate -> Inositol 3-phosphate | cytosol | 5.5.1.4 | - | -